One subsystem of AGORA2 Staphylococcus aureus subsp aureus 21201, a genome-scale metabolic model of Staphylococcus aureus subsp aureus 21201, version 2.01: 7 reactions and 5 genes.

1. geranylgeranyltranstransferase, EC 2.5.1.81
   2-trans,6-trans,10-trans-geranylgeranyl diphosphate(3-) + Isopentenyl diphosphate -> all-trans-Pentaprenyl diphosphate + Diphosphate  (cytosol)
   Genes: SA21201_RS08120 or SA21201_RS08130
   MetaNetX MNXR71442

2. trans-pentaprenyltranstransferase, EC 2.5.1.90
   Isopentenyl diphosphate + all-trans-Pentaprenyl diphosphate -> all-trans-Hexaprenyl diphosphate + Diphosphate  (cytosol)
   Genes: SA21201_RS08120 or SA21201_RS08130
   MetaNetX MNXR74519

3. trans-hexaprenyltranstransferase, EC 2.5.1.30
   all-trans-Hexaprenyl diphosphate + Isopentenyl diphosphate -> all-trans-Heptaprenyl diphosphate + Diphosphate  (cytosol)
   Genes: SA21201_RS08130 and SA21201_RS08120
   MetaNetX MNXR69238

4. all-trans-Heptaprenyltransferase, EC 2.5.1.90
   all-trans-Heptaprenyl diphosphate + Isopentenyl diphosphate -> all-trans-Octaprenyl diphosphate + Diphosphate  (cytosol)
   MetaNetX MNXR74518

5. 2-C-methyl-D-erythritol 4-phosphate cytidylyltransferase, EC 2.7.7.60
   2-C-methyl-D-erythritol 4-phosphate + CTP + H+ -> 4-(cytidine 5-diphospho)-2-C-methyl-D-erythritol + Diphosphate  (cytosol)
   Genes: SA21201_RS12565 or SA21201_RS12545
   MetaNetX MNXR69431

6. 4-(cytidine 5-diphospho)-2-C-methyl-D-erythritol kinase, EC 2.7.1.148
   4-(cytidine 5-diphospho)-2-C-methyl-D-erythritol + ATP -> 2-phospho-4-(cytidine 5-diphospho)-2-C-methyl-D-erythritol + ADP + H+  (cytosol)
   Genes: SA21201_RS04165
   MetaNetX MNXR1102

7. prenyl transferase, EC 2.5.1.30
   Farnesyl diphosphate + 4 Isopentenyl diphosphate -> all-trans-Heptaprenyl diphosphate + 4 Diphosphate  (cytosol)

Genes: SA21201_RS04165, SA21201_RS08120, SA21201_RS08130, SA21201_RS12565, SA21201_RS12545

Subsystem: Terpenoid backbone biosynthesis